De Novo Triacylglycerol Biosynthesis TG(8:0/19:0/i-19:0) (SMP0102883, PW103923)

Organism: Mus musculus
Category: Metabolic
Propagated by homology from PW038202

Description:
A triglyceride (TG, triacylglycerol, TAG, or triacylglyceride) is an ester derived from glycerol and three fatty acids. Triglycerides are the main constituents of body fat in humans and other animals, as well as vegetable fat. They are also present in the blood to enable the bidirectional transference of adipose fat and blood glucose from the liver, and are a major component of human skin oils (Wikipedia). De novo biosynthesis of triglycerides is also known as the phosphatidic acid pathway, and it is mainly associated with the liver and adipose tissue. All membrane-localized enzymes are coloured dark green in the image. First, dihydroxyacetone phosphate (or glycerone phosphate) from glycolysis is used by the cytosolic enzyme glycerol-3-phosphate dehydrogenase [NAD(+)] to synthesize sn-glycerol 3-phosphate. Second, the mitochondrial outer membrane enzyme glycerol-3-phosphate acyltransferase esterifies an acyl-group to the sn-1 position of sn-glycerol 3-phosphate to form 1-acyl-sn-glycerol 3-phosphate (lysophosphatidic acid or LPA). The next three steps are localized to the endoplasmic reticulum membrane. The enzyme 1-acyl-sn-glycerol-3-phosphate acyltransferase converts LPA into phosphatidic acid (1,2-diacyl-sn-glycerol 3-phosphate) by esterifying an acyl-group to the sn-2 position of the glycerol backbone. Next, magnesium-dependent phosphatidate phosphatase catalyzes the conversion of phosphatidic acid into diacylglycerol. Last, the enzyme diacylglycerol O-acyltransferase synthesizes triacylglycerol from diacylglycerol and a fatty acyl-CoA.

Reactions:
1. NADH + Dihydroxyacetone phosphate + Hydrogen Ion => NAD + Glycerol 3-phosphate; catalysed by Glycerol-3-phosphate dehydrogenase [NAD(+)], cytoplasmic (Gpd1)
2. Octanoyl-CoA + Glycerol 3-phosphate => Coenzyme A + LPA(8:0/0:0); catalysed by Glycerol-3-phosphate acyltransferase 1, mitochondrial (Gpam)
3. Transport: LPA(8:0/0:0) [Mitochondrial Outer Membrane] => LPA(8:0/0:0) [Endoplasmic Reticulum Membrane]
4. LPA(8:0/0:0) + Nonadecanoyl-CoA => Coenzyme A + PA(8:0/19:0); catalysed by 1-acyl-sn-glycerol-3-phosphate acyltransferase beta (Agpat2)
5. Water + PA(8:0/19:0) => DG(8:0/19:0/0:0) + Phosphate; catalysed by Phosphatidate phosphatase LPIN1 (Lpin1)
6. Isononadecanoyl-CoA + DG(8:0/19:0/0:0) => Coenzyme A + TG(8:0/19:0/i-19:0); catalysed by Diacylglycerol O-acyltransferase 1 (Dgat1)

Linked pathways:
Glycolysis via Dihydroxyacetone phosphate

Proteins:
Diacylglycerol O-acyltransferase 1 (Dgat1, Q9Z2A7); Glycerol-3-phosphate acyltransferase 1, mitochondrial (Gpam, Q61586); Phosphatidate phosphatase LPIN1 (Lpin1, Q91ZP3); 1-acyl-sn-glycerol-3-phosphate acyltransferase beta (Agpat2, Q8K3K7); Glycerol-3-phosphate dehydrogenase [NAD(+)], cytoplasmic (Gpd1, P13707)

Metabolites:
Coenzyme A; DG(8:0/19:0/0:0); Dihydroxyacetone phosphate; Glycerol 3-phosphate; Hydrogen Ion; Isononadecanoyl-CoA; LPA(8:0/0:0); NAD; NADH; Nonadecanoyl-CoA; Octanoyl-CoA; PA(8:0/19:0); Phosphate; TG(8:0/19:0/i-19:0); Water

References:
PMID 8944226